A KEGG organism pathway
Organism: Aggregatibacter actinomycetemcomitans HK1651 (Prokaryotes > Bacteria > other Gammaproteobacteria > Aggregatibacter)
The steps and any description are KEGG's general ones. This genome's genes are matched to them by orthology.

Reaction sequence 1
Step 1: Pantothenate => D-4'-Phosphopantothenate. ATP + Pantothenate <=> ADP + D-4'-Phosphopantothenate (R03018, EC 2.7.1.33). Catalysed by type I pantothenate kinase: CF65_00930.
Step 2: D-4'-Phosphopantothenate => (R)-4'-Phosphopantothenoyl-L-cysteine. CTP + D-4'-Phosphopantothenate + L-Cysteine <=> CMP + Diphosphate + (R)-4'-Phosphopantothenoyl-L-cysteine (R04231, EC 6.3.2.5). Catalysed by phosphopantothenoylcysteine decarboxylase / phosphopantothenate---cysteine ligase: CF65_01315.
Step 3: (R)-4'-Phosphopantothenoyl-L-cysteine => Pantetheine 4'-phosphate. (R)-4'-Phosphopantothenoyl-L-cysteine <=> Pantetheine 4'-phosphate + CO2 (R03269, EC 4.1.1.36). Catalysed by phosphopantothenoylcysteine decarboxylase / phosphopantothenate---cysteine ligase: CF65_01315.
Step 4: Pantetheine 4'-phosphate <=> Dephospho-CoA. ATP + Pantetheine 4'-phosphate <=> Diphosphate + Dephospho-CoA (R03035, EC 2.7.7.3). Catalysed by pantetheine-phosphate adenylyltransferase: CF65_01400.
Step 5: Dephospho-CoA => CoA. ATP + Dephospho-CoA <=> ADP + CoA (R00130, EC 2.7.1.24). Catalysed by dephospho-CoA kinase: CF65_00164.

Further reactions
- L-Valine <=> 3-Methyl-2-oxobutanoic acid. L-Valine + 2-Oxoglutarate <=> 3-Methyl-2-oxobutanoic acid + L-Glutamate (R01214, EC 2.6.1.42). Catalysed by branched-chain amino acid aminotransferase: CF65_01796.
- Pantetheine 4'-phosphate <=> Dephospho-CoA. Dephospho-CoA + H2O <=> Pantetheine 4'-phosphate + AMP (R03036, EC 3.6.1.9). Catalysed by nucleoside triphosphate diphosphatase: CF65_01008.
- CoA + Apo-[acyl-carrier protein] => Acyl-carrier protein + Adenosine 3',5'-bisphosphate. CoA + Apo-[acyl-carrier protein] <=> Adenosine 3',5'-bisphosphate + Acyl-carrier protein (R01625, EC 2.7.8.-). Catalysed by 4'-phosphopantetheinyl transferase: CF65_02362.
- Pyruvate => (S)-2-Acetolactate. (S)-2-Acetolactate + CO2 <=> 2 Pyruvate (R00226, EC 2.2.1.6). Catalysed by acetolactate synthase I/II/III large subunit: CF65_01428.
- Pantetheine => Pantetheine 4'-phosphate. ATP + Pantetheine <=> ADP + Pantetheine 4'-phosphate (R02971, EC 2.7.1.33). Catalysed by type I pantothenate kinase: CF65_00930.
- N-((R)-Pantothenoyl)-L-cysteine => (R)-4'-Phosphopantothenoyl-L-cysteine. ATP + N-((R)-Pantothenoyl)-L-cysteine <=> ADP + (R)-4'-Phosphopantothenoyl-L-cysteine (R04391, EC 2.7.1.33). Catalysed by type I pantothenate kinase: CF65_00930.

This pathway is Pantothenate and CoA biosynthesis - Aggregatibacter actinomycetemcomitans HK1651.
KEGG pathway aah00770
Class: Metabolism > Metabolism of cofactors and vitamins

Modules complete in this genome
- Coenzyme A biosynthesis, pantothenate => CoA (M00120)
